A KEGG organism pathway
Organism: Ralstonia solanacearum UY031 (Prokaryotes > Bacteria > Betaproteobacteria > Ralstonia)
Derived from the reference map by orthology, which does not show that the pathway is active here.
Only part of this genome's gene assignments is listed here.

Reactions:
  Benzaldehyde => Benzoate. Benzaldehyde + NAD+ + H2O <=> Benzoate + NADH + H+ (R01419, EC 1.2.1.28). Catalysed by benzaldehyde dehydrogenase (NAD): xylC (RSUY_35630).
  3-Hydroxybenzaldehyde => 3-Hydroxybenzoate. 3-Hydroxybenzaldehyde + NAD+ + H2O <=> 3-Hydroxybenzoate + NADH + H+ (R07667, EC 1.2.1.28). Catalysed by benzaldehyde dehydrogenase (NAD): xylC.
  4-Hydroxybenzaldehyde => 4-Hydroxybenzoate. 4-Hydroxybenzaldehyde + NAD+ + H2O <=> 4-Hydroxybenzoate + NADH + H+ (R01293, EC 1.2.1.28). Catalysed by benzaldehyde dehydrogenase (NAD): xylC.
  4-Methylcatechol => 3-Methyl-cis,cis-hexadienedioate. 4-Methylcatechol + Oxygen <=> 3-Methyl-cis,cis-hexadienedioate (R05299, EC 1.13.11.1). Catalysed by catechol 1,2-dioxygenase: catA (RSUY_19250).
  3-Methyl-cis,cis-hexadienedioate => 4-Methylmuconolactone. 4-Methylmuconolactone <=> 3-Methyl-cis,cis-hexadienedioate (R05300, EC 5.5.1.1). Catalysed by muconate cycloisomerase: catB (RSUY_19230).
  3-Methyl-cis,cis-hexadienedioate <=> 3-Methylmuconolactone (R09229, EC 5.5.1.1). Catalysed by muconate cycloisomerase: catB.
  3-Chloro-2-methyldienelactone => 3-Chloro-2-methylmaleylacetate. 3-Chloro-2-methyldienelactone + H2O <=> 3-Chloro-2-methylmaleylacetate (R09220, EC 3.1.1.45). Catalysed by carboxymethylenebutenolidase: clcD_1 (RSUY_12270), clcD_2 (RSUY_44600).
  2-Chloro-5-methyl-cis-dienelactone => 2-Chloro-5-methylmaleylacetate. 2-Chloro-5-methyl-cis-dienelactone + H2O <=> 2-Chloro-5-methylmaleylacetate (R09222, EC 3.1.1.45). Catalysed by carboxymethylenebutenolidase: clcD_1, clcD_2.

The pathway described above: Toluene degradation - Ralstonia solanacearum UY031
KEGG pathway rsy00623
Class: Metabolism > Xenobiotics biodegradation and metabolism
